Fructose and mannose metabolism in Homo sapiens
Subsystem of blankName (QuantitativeBiology/ai-hackathon-humangem), a genome-scale metabolic model of Homo sapiens. It holds 23 reactions and 32 genes.

reaction | equation | compartment | EC | gene rule | PMID
MAR00454: ATP:D-glyceraldehyde 3-phosphotransferase | ATP + glyceraldehyde -> ADP + D-glyceraldehyde 3-phosphate + H+ | cytosol | 2.7.1.28 | - | 12125098
MAR04315: D-Glucitol:NAD+ 2-oxidoreductase | D-glucitol + NAD+ <-> fructose + H+ + NADH | cytosol | 1.1.1.14 | SORD | -
MAR04310: ATP:D-fructose 1-phosphotransferase | ATP + fructose -> ADP + fructose-1-phosphate + H+ | cytosol | 2.7.1.3 | KHK | 2996495, 7833921
MAR04318 | ATP + fructose -> ADP + fructose-3-phosphate + H+ | cytosol | 2.7.1.- | FAM20B or FN3KRP or NOL9 or FN3K or FGGY | -
MAR04319: ATP:D-fructose 6-phosphotransferase | ATP + fructose -> ADP + fructose-6-phosphate + H+ | cytosol | 2.7.1.1 | HKDC1 or HK1 or HK2 or HK3 | 16906315, 7061426, 7150652, 8717435
MAR04297 | ATP + fructose-6-phosphate -> ADP + fructose-2,6-bisphosphate + H+ | cytosol | 2.7.1.105 | PFKFB4 or PFKFB2 or PFKFB1 or PFKFB3 | 7506254, 7688733
MAR04706: beta-D-fructose-2,6-bisphosphate 2-phosphohydrolase | fructose-2,6-bisphosphate + H2O -> fructose-6-phosphate + Pi | cytosol | 3.1.3.46, 3.1.3.11 | TIGAR or PFKFB4 or PFKFB2 or PFKFB1 or PFKFB3 | 11245921, 12379646, 15170386, 15581487, 16316985, 2837207
MAR04383: D-mannose-6-phosphate aldose-ketose-isomerase | fructose-6-phosphate <-> mannose-6-phosphate | cytosol | 5.3.1.8 | MPI | 10571009, 12231825, 15033941, 2085314, 7702210, 8381960
MAR04385: D-mannose 6-phosphate 1,6-phosphomutase | mannose-6-phosphate -> mannose-1-phosphate | cytosol | 5.4.2.8 | POLR3H or PMM1 or PMM2 | 10593562, 12889654, 15361947
MAR04320 | ATP + mannose-1-phosphate -> ADP + D-mannose-1,6-bisphosphate + H+ | cytosol | 2.7.1.- | FAM20B or FN3KRP or NOL9 or FN3K or FGGY | 10085245
MAR04386: GDP:D-mannose-1-phosphate guanylyltransferase | GDP + H+ + mannose-1-phosphate -> GDP-mannose + Pi | cytosol | 2.7.7.22, 2.7.7.13 | RNF123 or GMPPB | 13876695
MAR04399: GDP-alpha-D-mannose 4,6-hydro-lyase (GDP-4-dehydro-alpha-D-rhamnose-forming) | GDP-mannose -> GDP-4-dehydro-6-deoxy-D-mannose + H2O | cytosol | 4.2.1.47 | GMDS | 9893952
MAR04400: GDP-L-fucose:NADP+ 4-oxidoreductase (3,5-epimerizing) | GDP-4-dehydro-6-deoxy-D-mannose + H+ + NADH -> GDP-L-fucose + NAD+ | cytosol | 1.1.1.271 | GFUS | 10410995, 2428310, 9603974
MAR08768: GDP-L-fucose:NADP+ 4-oxidoreductase (3,5-epimerizing) | GDP-4-dehydro-6-deoxy-D-mannose + H+ + NADPH -> GDP-L-fucose + NADP+ | cytosol | 1.1.1.271 | GFUS | -
MAR04387: GTP:alpha-D-mannose-1-phosphate guanylyltransferase | GTP + H+ + mannose-1-phosphate -> GDP-mannose + PPi | cytosol | 2.7.7.13 | GMPPB | 10025667, 8549746, 9451026
MAR04316: D-Glucitol:NADP+ 1-oxidoreductase | D-glucitol + NADP+ <-> glucose + H+ + NADPH | cytosol | 1.1.1.21 | AKR1B1 or AKR1B10 | -
MAR02779: Aldehyde Reductase | D-glucitol + NAD+ <-> glucose + H+ + NADH | cytosol | 1.1.1.21 | - | 9537432
MAR04317 | ATP + D-glucitol -> ADP + H+ + sorbitol-3-phosphate | cytosol | 2.7.1.- | FAM20B or FN3KRP or NOL9 or FN3K or FGGY | 2211634
MAR04356: D-fructose 1-phosphate D-glyceraldehyde-3-phosphate-lyase | DHAP + glyceraldehyde -> fructose-1-phosphate | cytosol | 4.1.2.13 | ALDOC or ALDOB or ALDOA | 5114731, 5655259, 6054986
MAR04402: ATP:6-deoxy-L-galactose 1-phosphotransferase | 6-deoxy-L-galactose + ATP <-> ADP + H+ + L-fucose-1-phosphate | cytosol | 2.7.1.52 | FCSK | 12056818, 12413479
MAR04401: GTP:beta-L-fucose-1-phosphate guanylyltransferase | GTP + H+ + L-fucose-1-phosphate -> GDP-L-fucose + PPi | cytosol | 2.7.7.30 | TNNI3K or FPGT | 5646162, 6251080
MAR04403: L-fucose aldose-ketose-isomerase | 6-deoxy-L-galactose -> L-fuculose | cytosol | 5.3.1.25 | - | 457669, 5050937
MAR04490: ATP:D-mannose 6-phosphotransferase | ATP + mannose -> ADP + H+ + mannose-6-phosphate | cytosol | 2.7.1.1 | HKDC1 or HK1 or HK2 or HK3 | 16906315, 7061426, 7150652, 8717435